AGORA2 Staphylococcus aureus M0055: Transport, extracellular (part 1 of 2)
Organism: Staphylococcus aureus M0055
192 reactions and 151 genes.

1. 2-Oxobutanoate transport via proton symport, reversible (2OBUTt2r)
   2-Oxobutanoate [extracellular space] + H+ [extracellular space] ⇌ 2-Oxobutanoate [cytosol] + H+ [cytosol]

2. Acetaldehyde Reversible Transport (ACALDt)
   Acetaldehyde [extracellular space] ⇌ Acetaldehyde [cytosol]

3. N-Acetyl-D-glucosamine transport via PEP:Pyr PTS (ACGApts), EC 2.7.1.69
   N-acetyl-D-glucosamine [extracellular space] + Phosphoenolpyruvate [cytosol] → N-acetyl-D-glucosamine 6-phosphate(2-) [cytosol] + Pyruvate [cytosol]
   Genes: (UEW_RS11885 or UEW_RS04080) and (UEW_RS04080 or UEW_RS11885) and unknown gene and UEW_RS08090

4. N-acetylneuraminic acid uptake via ABC transporter (ACNAMabc)
   N-acetylneuraminate [extracellular space] + ATP [cytosol] + H2O [cytosol] → N-acetylneuraminate [cytosol] + ADP [cytosol] + H+ [cytosol] + phosphate [cytosol]

5. R acetoin diffusion (ACTNdiff)
   (R)-Acetoin [extracellular space] ⇌ (R)-Acetoin [cytosol]

6. acetate transporter (ACtr)
   Acetate [extracellular space] ⇌ Acetate [cytosol]

7. Adenosine Transport Cnt3 (ADNCNT3tc)
   Adenosine [extracellular space] + H+ [extracellular space] ⇌ Adenosine [cytosol] + H+ [cytosol]
   Genes: UEW_RS05445

8. 2-oxoglutarate reversible transport via symport (AKGt2r)
   2-Oxoglutarate [extracellular space] + H+ [extracellular space] ⇌ 2-Oxoglutarate [cytosol] + H+ [cytosol]
   Genes: UEW_RS17295

9. L-alanyl-L-aspartate transport via ABC system (ALAASPabc)
   L-alanyl-L-aspartate [extracellular space] + ATP [cytosol] + H2O [cytosol] → ADP [cytosol] + L-alanyl-L-aspartate [cytosol] + H+ [cytosol] + phosphate [cytosol]
   Genes: (UEW_RS07595 or UEW_RS07615) or (UEW_RS07625 or UEW_RS07585) or (UEW_RS07610 or UEW_RS07590) or UEW_RS16060 or (UEW_RS07600 or UEW_RS03925 or UEW_RS07605)

10. L-alanyl-L-glutamine transport via ABC system (ALAGLNabc)
   L-alanyl-L-glutamine [extracellular space] + ATP [cytosol] + H2O [cytosol] → ADP [cytosol] + L-alanyl-L-glutamine [cytosol] + H+ [cytosol] + phosphate [cytosol]
   Genes: (UEW_RS07595 or UEW_RS07615) or (UEW_RS07585 or UEW_RS07625) or (UEW_RS07590 or UEW_RS07610) or UEW_RS16060 or (UEW_RS07600 or UEW_RS03925 or UEW_RS07605)

11. L-alanyl-L-glutamate transport via ABC system (ALAGLUabc)
   L-alanyl-L-glutamate [extracellular space] + ATP [cytosol] + H2O [cytosol] → ADP [cytosol] + L-alanyl-L-glutamate [cytosol] + H+ [cytosol] + phosphate [cytosol]
   Genes: (UEW_RS07615 or UEW_RS07595) or (UEW_RS07585 or UEW_RS07625) or (UEW_RS07590 or UEW_RS07610) or UEW_RS16060 or (UEW_RS03925 or UEW_RS07600 or UEW_RS07605)

12. L-alanylglycine transport via ABC system (ALAGLYabc)
   L-alanylglycine [extracellular space] + ATP [cytosol] + H2O [cytosol] → ADP [cytosol] + L-alanylglycine [cytosol] + H+ [cytosol] + phosphate [cytosol]
   Genes: (UEW_RS07595 or UEW_RS07615) or (UEW_RS07625 or UEW_RS07585) or (UEW_RS07610 or UEW_RS07590) or UEW_RS16060 or (UEW_RS03925 or UEW_RS07600 or UEW_RS07605)

13. L-alanyl-L-histidine transport via ABC system (ALAHISabc)
   L-alanyl-L-histidine [extracellular space] + ATP [cytosol] + H2O [cytosol] → ADP [cytosol] + L-alanyl-L-histidine [cytosol] + H+ [cytosol] + phosphate [cytosol]
   Genes: (UEW_RS07595 or UEW_RS07615) or (UEW_RS07625 or UEW_RS07585) or (UEW_RS07610 or UEW_RS07590) or UEW_RS16060 or (UEW_RS03925 or UEW_RS07600 or UEW_RS07605)

14. L-alanyl-L-leucine transport via ABC system (ALALEUabc)
   L-alanyl-L-leucine [extracellular space] + ATP [cytosol] + H2O [cytosol] → ADP [cytosol] + L-alanyl-L-leucine [cytosol] + H+ [cytosol] + phosphate [cytosol]
   Genes: (UEW_RS07615 or UEW_RS07595) or (UEW_RS07625 or UEW_RS07585) or (UEW_RS07590 or UEW_RS07610) or UEW_RS16060 or (UEW_RS07600 or UEW_RS03925 or UEW_RS07605)

15. Transport of Alanine via Pat4 (ALAPAT4te)
   L-alanine [extracellular space] ⇌ L-alanine [cytosol]
   Genes: 1158508.3.1613.peg or 1158508.3.2343.peg

16. L-alanyl-L-threonine transport via ABC system (ALATHRabc)
   L-alanyl-L-threonine [extracellular space] + ATP [cytosol] + H2O [cytosol] → ADP [cytosol] + L-alanyl-L-threonine [cytosol] + H+ [cytosol] + phosphate [cytosol]
   Genes: (UEW_RS07595 or UEW_RS07615) or (UEW_RS07625 or UEW_RS07585) or (UEW_RS07610 or UEW_RS07590) or UEW_RS16060 or (UEW_RS07600 or UEW_RS03925 or UEW_RS07605)

17. L-alanine transport in via proton symport (ALAt2)
   L-alanine [extracellular space] + H+ [extracellular space] → L-alanine [cytosol] + H+ [cytosol]
   Genes: UEW_RS09665

18. Alanine-Sodium Symporter (ALAt4)
   L-alanine [extracellular space] + Sodium [extracellular space] → L-alanine [cytosol] + Sodium [cytosol]
   Genes: UEW_RS07710

19. arbutin transport via PEP:Pyr PTS (ARBTpts)
   Arbutin [extracellular space] + Phosphoenolpyruvate [cytosol] → Arbutin 6-phosphate [cytosol] + Pyruvate [cytosol]
   Genes: unknown genes and UEW_RS08090 and unknown gene

20. L-arabinose transport via ABC system (ARBabc), EC 3.6.3.17
   L-arabinose [extracellular space] + ATP [cytosol] + H2O [cytosol] → ADP [cytosol] + L-arabinose [cytosol] + H+ [cytosol] + phosphate [cytosol]
   Genes: UEW_RS03800

21. L-arginine transport via ABC system (ARGabc), EC 3.6.3.21
   L-arginine [extracellular space] + ATP [cytosol] + H2O [cytosol] → ADP [cytosol] + L-arginine [cytosol] + H+ [cytosol] + phosphate [cytosol]
   Genes: 1158508.3.1777_30.peg

22. Y+Lat2 Utilized Transport (r1667)
   L-arginine [extracellular space] + Ornithine [cytosol] ⇌ L-arginine [cytosol] + Ornithine [extracellular space]
   Genes: 1158508.3.1007.peg or 1158508.3.2536.peg

23. arsenobetaine transport in via ABC system (ARSENBabc)
   Arsenobetaine [extracellular space] + ATP [cytosol] + H2O [cytosol] → ADP [cytosol] + Arsenobetaine [cytosol] + H+ [cytosol] + phosphate [cytosol]
   Genes: unknown genes and UEW_RS06535

24. arsenobetaine transport in via proton symport (ARSENBt2)
   Arsenobetaine [extracellular space] + H+ [extracellular space] ⇌ Arsenobetaine [cytosol] + H+ [cytosol]
   Genes: UEW_RS14540 or UEW_RS09625

25. arsenite transport via diffusion (ASO3t)
   arsenite [extracellular space] ⇌ arsenite [cytosol]
   Genes: UEW_RS12145

26. Arsenate transport via permease (ASO4t)
   arsenate [extracellular space] ⇌ arsenate [cytosol]
   Genes: UEW_RS12145

27. L-aspartate reversible transport via proton symport (ASPt2r)
   L-aspartate [extracellular space] + H+ [extracellular space] ⇌ L-aspartate [cytosol] + H+ [cytosol]
   Genes: UEW_RS15580

28. Biotin transport via ABC system (BTNabc)
   ATP [cytosol] + Biotin [extracellular space] + H2O [cytosol] → ADP [cytosol] + Biotin [cytosol] + H+ [cytosol] + phosphate [cytosol]
   Genes: 1158508.3.2184_16.peg

29. Benzamide transport via proton symport (BZAMt2r)
   Benzamide [extracellular space] + H+ [extracellular space] ⇌ Benzamide [cytosol] + H+ [cytosol]

30. beta-glucuronidase reaction product export Benzoate (BZte)
   benzoate [cytosol] → benzoate [extracellular space]

31. Calcium transport via proton antiport, irreversible (CAt4i)
   calcium(2+) [extracellular space] + H+ [cytosol] → calcium(2+) [cytosol] + H+ [extracellular space]

32. cadmium transport out via ABC system (CD2abc1), EC 3.6.3.3, 3.6.3.46
   ATP [cytosol] + Cadmium [cytosol] + H2O [cytosol] → ADP [cytosol] + Cadmium [extracellular space] + H+ [cytosol] + phosphate [cytosol]
   Genes: UEW_RS16555

33. L-cysteinylglycine transport via ABC system (CGLYabc)
   ATP [cytosol] + L-cysteinylglycine [extracellular space] + H2O [cytosol] → ADP [cytosol] + L-cysteinylglycine [cytosol] + H+ [cytosol] + phosphate [cytosol]
   Genes: (UEW_RS07615 or UEW_RS07595) or (UEW_RS07585 or UEW_RS07625) or (UEW_RS07610 or UEW_RS07590) or UEW_RS16060 or (UEW_RS07605 or UEW_RS07600 or UEW_RS03925)

34. choline transport via ABC system (CHLabc)
   ATP [cytosol] + Choline [extracellular space] + H2O [cytosol] → ADP [cytosol] + Choline [cytosol] + H+ [cytosol] + phosphate [cytosol]
   Genes: (UEW_RS15945 and UEW_RS15950 and UEW_RS15955 and UEW_RS15940) or UEW_RS06540

35. choline transport via proton symport, reversible (CHLt2r)
   Choline [extracellular space] + H+ [extracellular space] ⇌ Choline [cytosol] + H+ [cytosol]
   Genes: UEW_RS16855

36. Choline ABC transport (CHOLabc)
   ATP [cytosol] + Choline sulfate [extracellular space] + H2O [cytosol] → ADP [cytosol] + Choline sulfate [cytosol] + H+ [cytosol] + phosphate [cytosol]
   Genes: UEW_RS15945 and UEW_RS15950 and UEW_RS15955 and UEW_RS15940

37. CO2 Transporter via Diffusion (CO2t)
   CO2 [extracellular space] ⇌ CO2 [cytosol]

38. cobalt transport in/out via permease (no H+) (COBALTt5)
   Co2+ [cytosol] ⇌ Co2+ [extracellular space]
   Genes: UEW_RS15380 or UEW_RS15550

39. L-carnitine transport via ABC system (CRNabc)
   ATP [cytosol] + L-Carnitine [extracellular space] + H2O [cytosol] → ADP [cytosol] + L-Carnitine [cytosol] + H+ [cytosol] + phosphate [cytosol]
   Genes: UEW_RS15945 and UEW_RS15950 and UEW_RS15955 and UEW_RS15940

40. Crotono-betaine ABC transport (CTBTabc)
   ATP [cytosol] + crotonobetaine [extracellular space] + H2O [cytosol] → ADP [cytosol] + crotonobetaine [cytosol] + H+ [cytosol] + phosphate [cytosol]
   Genes: UEW_RS06535 and unknown genes

41. L-cysteine transport via ABC system (CYSabc), EC 3.6.3.21
   ATP [cytosol] + L-cysteine [extracellular space] + H2O [cytosol] → ADP [cytosol] + L-cysteine [cytosol] + H+ [cytosol] + phosphate [cytosol]
   Genes: 1158508.3.2319_19.peg

42. cytidine transport in via proton symport (CYTDt2)
   Cytidine [extracellular space] + H+ [extracellular space] → Cytidine [cytosol] + H+ [cytosol]
   Genes: UEW_RS05445

43. Cytidine Transport in via Sodium Symport (CYTDt4)
   Cytidine [extracellular space] + Sodium [extracellular space] → Cytidine [cytosol] + Sodium [cytosol]
   Genes: UEW_RS04365

44. diacetyl transport out via proton antiport (DACTt3)
   Diacetyl [cytosol] + H+ [extracellular space] → Diacetyl [extracellular space] + H+ [cytosol]

45. deoxyadenosine transport in via proton symport reversible (DADNt2r)
   2-deoxyadenosine [extracellular space] + H+ [extracellular space] ⇌ 2-deoxyadenosine [cytosol] + H+ [cytosol]
   Genes: UEW_RS05445 and unknown gene

46. D-Alanine Transport via Proton Symport (DALAt2r)
   D-alanine [extracellular space] + H+ [extracellular space] ⇌ D-alanine [cytosol] + H+ [cytosol]
   Genes: (UEW_RS11720 or UEW_RS15890) or UEW_RS09665 or ((UEW_RS15890 or UEW_RS11720) and unknown gene)

47. deoxycytidine transport in via proton symport reversible (DCYTt2r)
   Deoxycytidine [extracellular space] + H+ [extracellular space] ⇌ Deoxycytidine [cytosol] + H+ [cytosol]
   Genes: UEW_RS05445

48. Gemcitabine (2,2-difluorodeoxycytidine) Purine nucleoside ABC transporter (DFDCYTDabc)
   ATP [cytosol] + Gemcitabine [extracellular space] + H2O [cytosol] → ADP [cytosol] + Gemcitabine [cytosol] + H+ [cytosol] + phosphate [cytosol]

49. 2,2-Difluorodeoxyuridine export (DFDURIte)
   2,2-Difluorodeoxyuridine [cytosol] → 2,2-Difluorodeoxyuridine [extracellular space]

50. deoxyguanosine transport in via proton symport (DGSNt2)
   Deoxyguanosine [extracellular space] + H+ [extracellular space] → Deoxyguanosine [cytosol] + H+ [cytosol]
   Genes: UEW_RS05445

51. deoxyinosine transport in via proton symport (DINSt2)
   Deoxyinosine [extracellular space] + H+ [extracellular space] → Deoxyinosine [cytosol] + H+ [cytosol]
   Genes: UEW_RS05445

52. Deoxyribose transport via ABC system (DRIBabc)
   ATP [cytosol] + 2-deoxy-D-ribose [extracellular space] + H2O [cytosol] → ADP [cytosol] + 2-deoxy-D-ribose [cytosol] + H+ [cytosol] + phosphate [cytosol]
   Genes: unknown genes and UEW_RS04105

53. d_Serine transport via proton symport (DSERt2r)
   H+ [extracellular space] + D-serine [extracellular space] ⇌ H+ [cytosol] + D-serine [cytosol]
   Genes: UEW_RS15890 or UEW_RS11720

54. deoxyuridine transport in via proton symport (DURIt2)
   Deoxyuridine [extracellular space] + H+ [extracellular space] → Deoxyuridine [cytosol] + H+ [cytosol]
   Genes: UEW_RS05445

55. D-Lactate Transport via Proton Symport (D_LACt2)
   H+ [extracellular space] + D-lactate [extracellular space] ⇌ H+ [cytosol] + D-lactate [cytosol]

56. ethanol reversible transport via proton symport (ETOHt2r)
   Ethanol [extracellular space] + H+ [extracellular space] ⇌ Ethanol [cytosol] + H+ [cytosol]

57. Fucose 1-phosphate transport via phosphate antiport (F1PPt)
   L-Fucose 1-phosphate [extracellular space] + 2 phosphate [cytosol] ⇌ L-Fucose 1-phosphate [cytosol] + 2 phosphate [extracellular space]
   Genes: UEW_RS03840

58. iron (II) transport via ABC system (FE2abc)
   ATP [cytosol] + Fe2+ [extracellular space] + H2O [cytosol] → ADP [cytosol] + Fe2+ [cytosol] + H+ [cytosol] + phosphate [cytosol]
   Genes: UEW_RS16685 or UEW_RS16515

59. iron (III) transport via ABC system (FE3abc), EC 3.6.3.30
   ATP [cytosol] + Fe3+ [extracellular space] + H2O [cytosol] → ADP [cytosol] + Fe3+ [cytosol] + H+ [cytosol] + phosphate [cytosol]

60. iron III transport (FE3t4)
   Fe3+ [extracellular space] → Fe3+ [cytosol]
   Genes: UEW_RS04515 and UEW_RS04520

61. Ferrichrome transport via ABC module (FECRMabc)
   ATP [cytosol] + Ferrichrome [extracellular space] + H2O [cytosol] → ADP [cytosol] + Ferrichrome [cytosol] + H+ [cytosol] + phosphate [cytosol]
   Genes: ((UEW_RS06610 or UEW_RS06605) and UEW_RS06615 and UEW_RS06620) or unknown genes and UEW_RS06145) or (UEW_RS14475 and UEW_RS14480) or (UEW_RS14485 or UEW_RS07850 or UEW_RS03320)

62. iron (III) dicitrate transport via ABC system (FEDCabc)
   ATP [cytosol] + 2 Citrate [extracellular space] + Fe3+ [extracellular space] + H2O [cytosol] → ADP [cytosol] + 2 Citrate [cytosol] + Fe3+ [cytosol] + H+ [cytosol] + phosphate [cytosol]
   Genes: UEW_RS05960

63. Folate Transport by ABCa11 (FOLABCCte)
   ATP [cytosol] + Folate [cytosol] + H2O [cytosol] → ADP [cytosol] + Folate [extracellular space] + H+ [cytosol] + phosphate [cytosol]
   Genes: 1158508.3.2124_27.peg or 1158508.3.2125_27.peg

64. formate transport in via proton symport (FORt2r)
   Formate [extracellular space] + H+ [extracellular space] ⇌ Formate [cytosol] + H+ [cytosol]
   Genes: UEW_RS04320 or UEW_RS15675

65. D-fructose transport via PEP:Pyr PTS (FRUpts)
   D-Fructose [extracellular space] + Phosphoenolpyruvate [cytosol] → D-Fructose 1-phosphate [cytosol] + Pyruvate [cytosol]
   Genes: UEW_RS06415 and UEW_RS06415 and UEW_RS06415 and unknown gene and UEW_RS08090

66. Glucose-6-phosphate transport via phosphate antiport (G6Pt6_2)
   D-Glucose 6-phosphate [extracellular space] + 2 phosphate [cytosol] → D-Glucose 6-phosphate [cytosol] + 2 phosphate [extracellular space]
   Genes: UEW_RS03840

67. Galactitol transport via PEP:Pyr PTS (GALTpts)
   galactitol [extracellular space] + Phosphoenolpyruvate [cytosol] → Galactitol 1-phosphate [cytosol] + Pyruvate [cytosol]
   Genes: UEW_RS03990 and unknown gene and UEW_RS08090 and UEW_RS03985 and UEW_RS03980

68. D-galactose transport via ABC system (GALabc), EC 3.6.3.17
   ATP [cytosol] + D-Galactose [extracellular space] + H2O [cytosol] → ADP [cytosol] + D-Galactose [cytosol] + H+ [cytosol] + phosphate [cytosol]

69. D-glucosamine transport via PEP:Pyr PTS (GAMpts)
   D-Glucosamine [extracellular space] + Phosphoenolpyruvate [cytosol] → D-Glucosamine 6-phosphate [cytosol] + Pyruvate [cytosol]
   Genes: unknown gene and UEW_RS08090

70. gbbtn[c] ABC transport (GBBTNabc)
   ATP [cytosol] + gamma-butyrobetaine [extracellular space] + H2O [cytosol] → ADP [cytosol] + gamma-butyrobetaine [cytosol] + H+ [cytosol] + phosphate [cytosol]
   Genes: unknown genes and UEW_RS06535

71. D-gluconate transport via proton symport, reversible (GLCNt2r)
   D-gluconate [extracellular space] + H+ [extracellular space] ⇌ D-gluconate [cytosol] + H+ [cytosol]
   Genes: UEW_RS16245

72. D-glucose transport via ABC system (GLCabc), EC 3.6.3.17
   ATP [cytosol] + D-glucose [extracellular space] + H2O [cytosol] → ADP [cytosol] + D-glucose [cytosol] + H+ [cytosol] + phosphate [cytosol]
   Genes: UEW_RS03800

73. D-glucose transport via PEP:Pyr PTS (GLCpts)
   D-glucose [extracellular space] + Phosphoenolpyruvate [cytosol] → D-Glucose 6-phosphate [cytosol] + Pyruvate [cytosol]
   Genes: ((UEW_RS10020 or UEW_RS16440 or UEW_RS03710) and (UEW_RS16440 or UEW_RS03710) and (UEW_RS16440 or UEW_RS03710)) or ((UEW_RS16440 or UEW_RS03710) and (UEW_RS03710 or UEW_RS10020 or UEW_RS16440) and (UEW_RS16440 or UEW_RS03710) and unknown gene and UEW_RS08090) or (UEW_RS03960 and UEW_RS03960)

74. L-glutamine transport via ABC system (GLNabc), EC 3.6.3.21
   ATP [cytosol] + L-glutamine [extracellular space] + H2O [cytosol] → ADP [cytosol] + L-glutamine [cytosol] + H+ [cytosol] + phosphate [cytosol]
   Genes: 1158508.3.1776_24.peg

75. L-glutamate transport via ABC system (GLUabc), EC 3.6.3.21
   ATP [cytosol] + L-glutamate [extracellular space] + H2O [cytosol] → ADP [cytosol] + L-glutamate [cytosol] + H+ [cytosol] + phosphate [cytosol]
   Genes: UEW_RS12635

76. L-glutamate transport via proton symport, reversible (GLUt2r)
   L-glutamate [extracellular space] + H+ [extracellular space] ⇌ L-glutamate [cytosol] + H+ [cytosol]
   Genes: UEW_RS15580

77. Glycyl-L-asparagine transport via ABC system (GLYASNabc)
   ATP [cytosol] + Glycyl-L-asparagine [extracellular space] + H2O [cytosol] → ADP [cytosol] + Glycyl-L-asparagine [cytosol] + H+ [cytosol] + phosphate [cytosol]
   Genes: (UEW_RS07615 or UEW_RS07595) or (UEW_RS07585 or UEW_RS07625) or (UEW_RS07590 or UEW_RS07610) or UEW_RS16060 or (UEW_RS07605 or UEW_RS03925 or UEW_RS07600)

78. Glycyl-L-aspartate transport via ABC system (GLYASPabc)
   ATP [cytosol] + Glycyl-L-aspartate [extracellular space] + H2O [cytosol] → ADP [cytosol] + Glycyl-L-aspartate [cytosol] + H+ [cytosol] + phosphate [cytosol]
   Genes: (UEW_RS07615 or UEW_RS07595) or (UEW_RS07625 or UEW_RS07585) or (UEW_RS07590 or UEW_RS07610) or UEW_RS16060 or (UEW_RS03925 or UEW_RS07600 or UEW_RS07605)

79. Glycine betaine transport via ABC system (GLYBabc)
   ATP [cytosol] + glycine betaine [extracellular space] + H2O [cytosol] → ADP [cytosol] + glycine betaine [cytosol] + H+ [cytosol] + phosphate [cytosol]
   Genes: (unknown gene and UEW_RS06535 and unknown gene) or UEW_RS06535

80. Glycine betaine transport via proton symport, reversible (GLYBt2r)
   glycine betaine [extracellular space] + H+ [extracellular space] ⇌ glycine betaine [cytosol] + H+ [cytosol]
   Genes: UEW_RS14540 or UEW_RS09625

81. glycerol-3-phosphate transport in via proton symport irreversible (GLYC3Pti)
   Glycerol 3-phosphate [extracellular space] + H+ [extracellular space] → Glycerol 3-phosphate [cytosol] + H+ [cytosol]
   Genes: UEW_RS04485

82. Gly-Cys ABC transporter (GLYCYSabc)
   ATP [cytosol] + Gly-Cys [extracellular space] + H2O [cytosol] → ADP [cytosol] + Gly-Cys [cytosol] + H+ [cytosol] + phosphate [cytosol]
   Genes: (UEW_RS07595 or UEW_RS07615) or (UEW_RS07625 or UEW_RS07585) or (UEW_RS07610 or UEW_RS07590) or UEW_RS16060 or (UEW_RS03925 or UEW_RS07600 or UEW_RS07605)

83. Glycerol Transport via Channel (GLYCt)
   Glycerol [cytosol] ⇌ Glycerol [extracellular space]
   Genes: UEW_RS09225

84. Glycyl-L-glutamine transport via ABC system (GLYGLNabc)
   ATP [cytosol] + Glycyl-L-glutamine [extracellular space] + H2O [cytosol] → ADP [cytosol] + Glycyl-L-glutamine [cytosol] + H+ [cytosol] + phosphate [cytosol]
   Genes: (UEW_RS07595 or UEW_RS07615) or (UEW_RS07625 or UEW_RS07585) or (UEW_RS07590 or UEW_RS07610) or UEW_RS16060 or (UEW_RS07600 or UEW_RS03925 or UEW_RS07605)

85. Glycyl-L-glutamate transport via ABC system (GLYGLUabc)
   ATP [cytosol] + Glycyl-L-glutamate [extracellular space] + H2O [cytosol] → ADP [cytosol] + Glycyl-L-glutamate [cytosol] + H+ [cytosol] + phosphate [cytosol]
   Genes: (UEW_RS07595 or UEW_RS07615) or (UEW_RS07625 or UEW_RS07585) or (UEW_RS07590 or UEW_RS07610) or UEW_RS16060 or (UEW_RS03925 or UEW_RS07600 or UEW_RS07605)

86. Transport of Glycylleucine by the Apical Pept1 Amino Acid Transporters (GLYLEUPEPT1tc)
   Glycylleucine [extracellular space] + H+ [extracellular space] → Glycylleucine [cytosol] + H+ [cytosol]
   Genes: (UEW_RS07615 or UEW_RS07595) or (UEW_RS07625 or UEW_RS07585) or (UEW_RS07610 or UEW_RS07590) or UEW_RS16060 or (UEW_RS03925 or UEW_RS07600 or UEW_RS07605)

87. Glycyl-L-methionine transport via ABC system (GLYMETabc)
   ATP [cytosol] + Glycyl-L-methionine [extracellular space] + H2O [cytosol] → ADP [cytosol] + Glycyl-L-methionine [cytosol] + H+ [cytosol] + phosphate [cytosol]
   Genes: (UEW_RS07615 or UEW_RS07595) or (UEW_RS07585 or UEW_RS07625) or (UEW_RS07610 or UEW_RS07590) or UEW_RS16060 or (UEW_RS07605 or UEW_RS03925 or UEW_RS07600)

88. Glycyl-L-phenylalanine transport via ABC system (GLYPHEabc)
   ATP [cytosol] + Glycylphenylalanine [extracellular space] + H2O [cytosol] → ADP [cytosol] + Glycylphenylalanine [cytosol] + H+ [cytosol] + phosphate [cytosol]
   Genes: (UEW_RS07595 or UEW_RS07615) or (UEW_RS07585 or UEW_RS07625) or (UEW_RS07610 or UEW_RS07590) or UEW_RS16060 or (UEW_RS07605 or UEW_RS07600 or UEW_RS03925)

89. Glycyl-L-proline transport via ABC system (GLYPROabc)
   ATP [cytosol] + Glycylproline [extracellular space] + H2O [cytosol] → ADP [cytosol] + Glycylproline [cytosol] + H+ [cytosol] + phosphate [cytosol]
   Genes: (UEW_RS07595 or UEW_RS07615) or (UEW_RS07585 or UEW_RS07625) or (UEW_RS07590 or UEW_RS07610) or UEW_RS16060 or (UEW_RS03925 or UEW_RS07600 or UEW_RS07605)